One subsystem of Path2Models BMID000000141873, a genome-scale metabolic model of Staphylococcus aureus subsp. aureus M013: 5 reactions and 8 genes.
The model assigns no subsystems; reactions are grouped by the KEGG pathway of their KEGG reaction, so a group may be only a fragment of its pathway. Arrows are two-way because the pipeline did not curate directions.

reaction | equation | compartment | EC | gene rule | PMID
L-Alanine:NAD+ oxidoreductase (deaminating) | H2O + L-alanine zwitterion + NAD(+) ⇌ H(+) + NADH(2-) + NH4(+) + pyruvate | intracellular | 1.4.1.1 | M013TW_1386 or M013TW_1722 | -
L-glutamate:NAD+ oxidoreductase (deaminating) | H2O + NAD(+) + L-glutamate ⇌ H(+) + NADH(2-) + NH4(+) + 2-oxoglutarate | intracellular | 1.4.1.2, 1.4.1.3, 1.4.1.4 | M013TW_0877 or M013TW_0436 or M013TW_0437 | -
acetyl-CoA:phosphate acetyltransferase | CoA + acetyl phosphate(2-) ⇌ acetyl-CoA(4-) + phosphate | intracellular | 2.3.1.8 | M013TW_0576 | -
(5-L-glutamyl)-peptide:taurine 5-glutamyltransferase | taurine + (5-L-Glutamyl)-peptide ⇌ a peptide + 5-Glutamyl-taurine | intracellular | 2.3.2.2 | M013TW_0189 | -
ATP:acetate phosphotransferase | acetyl phosphate(2-) + ADP ⇌ acetate + ATP | intracellular | 2.7.2.1, 2.7.2.15 | M013TW_1724 | -

Genes: M013TW_1386, M013TW_1722, M013TW_0877, M013TW_0436, M013TW_0437, M013TW_0576, M013TW_0189, M013TW_1724

Subsystem: Taurine and hypotaurine metabolism